AGORA2 Acinetobacter baumannii AB TG2028: Aminosugar metabolism
Organism: Acinetobacter baumannii AB TG2028
7 reactions and 7 genes.

- D-Fructose 6-phosphate + L-glutamine => D-Glucosamine 6-phosphate + L-glutamate in the cytosol. Glutamine-Fructose-6-Phosphate Transaminase (EC 2.6.1.16), encoded by 1221278.3.1360.peg. MetaNetX MNXR100107.
- N-Acetyl-D-glucosamine 1-phosphate + H+ + UTP => Diphosphate + UDP-N-acetyl-alpha-D-glucosamine(2-) in the cytosol. UDP-N-Acetylglucosamine Diphosphorylase (EC 2.7.7.23), encoded by 1221278.3.1361_5_4.peg. MetaNetX MNXR105033.
- UDP-N-acetyl-alpha-D-glucosamine(2-) <=> UDP-N-acetyl-D-mannosamine in the cytosol. UDP-N-acetylglucosamine 2-epimerase (EC 5.1.3.14), encoded by B775_RS0102170. MetaNetX MNXR55976.
- H2O + UDP-N-acetyl-alpha-D-glucosamine(2-) <=> N-acetyl-D-mannosamine + H+ + UDP in the cytosol. UDP-N-acetyl-D-glucosamine 2-epimerase (Hydrolysis) (EC 3.2.1.183, 5.1.3.14, 5.1.3.7), encoded by B775_RS0102170. KEGG R00414; MetaNetX MNXR105025.
- UDP-N-acetyl-alpha-D-glucosamine(2-) <=> UDP-N-acetyl-D-galactosamine(2-) in the cytosol. UDP-N-Acetylglucosamine 4-Epimerase (EC 5.1.3.7), encoded by B775_RS0113810 or B775_RS0106090. MetaNetX MNXR55978.
- (R)-3-Hydroxytetradecanoyl-[acyl-carrier protein] + UDP-N-acetyl-alpha-D-glucosamine(2-) <=> acyl carrier protein + UDP-3-O-(3-hydroxytetradecanoyl)-N-acetylglucosamine in the cytosol. UDP-N-acetylglucosamine acyltransferase (EC 2.3.1.129), encoded by B775_RS0115835. MetaNetX MNXR38095.
- Phosphoenolpyruvate + UDP-N-acetyl-alpha-D-glucosamine(2-) <=> phosphate + UDP-N-acetyl-3-O-(1-carboxyvinyl)-D-glucosamine in the cytosol. UDP-N-acetylglucosamine 1-carboxyvinyltransferase (EC 2.5.1.7), encoded by B775_RS0113450. MetaNetX MNXR55980.